Bacterial invasion of epithelial cells - Escherichia coli O157:H7 Sakai (EHEC)
KEGG pathway ecs05100
Organism: Escherichia coli O157:H7 Sakai (EHEC) (Prokaryotes > Bacteria > Enterobacteria > Escherichia)
The steps and any description are KEGG's general ones. This genome's genes are matched to them by orthology.
Class: Human Diseases > Infectious disease: bacterial

Many pathogenic bacteria can invade phagocytic and non-phagocytic cells and colonize them intracellularly, then become disseminated to other cells. Invasive bacteria induce their own uptake by non-phagocytic host cells (e.g. epithelial cells) using two mechanisms referred to as zipper model and trigger model. Listeria, Staphylococcus, Streptococcus, and Yersinia are examples of bacteria that enter using the zipper model. These bacteria express proteins on their surfaces that interact with cellular receptors, initiating signalling cascades that result in close apposition of the cellular membrane around the entering bacteria. Shigella and Salmonella are the examples of bacteria entering cells using the trigger model. These bacteria use type III secretion systems to inject protein effectors that interact with the actin cytoskeleton.

Genes:
ECs_0336: invasin [K13735]
ECs_5290: invasin [K13735]
espG (ECs_4590): T3SS secreted effector EspG [K12785]
